Cardiolipin Biosynthesis CL(i-12:0/17:0/i-21:0/i-24:0) (SMP0224819)

Organism: Homo sapiens
Category: Metabolite Pathway / Metabolic

Description:
Cardiolipin (CL) is an important component of the inner mitochondrial membrane where it constitutes about 20% of the total lipid composition. It is essential for the optimal function of numerous enzymes that are involved in mitochondrial energy metabolism (Wikipedia). Cardiolipin biosynthesis occurs mainly in the mitochondria, but there also exists an alternative synthesis route for CDP-diacylglycerol that takes place in the endoplasmic reticulum. This second route may supplement this pathway. All membrane-localized enzymes are coloured dark green in the image. First, dihydroxyacetone phosphate (or glycerone phosphate) from glycolysis is used by the cytosolic enzyme glycerol-3-phosphate dehydrogenase [NAD(+)] to synthesize sn-glycerol 3-phosphate. Second, the mitochondrial outer membrane enzyme glycerol-3-phosphate acyltransferase esterifies an acyl-group to the sn-1 position of sn-glycerol 3-phosphate to form 1-acyl-sn-glycerol 3-phosphate (lysophosphatidic acid or LPA). Third, the enzyme 1-acyl-sn-glycerol-3-phosphate acyltransferase converts LPA into phosphatidic acid (PA or 1,2-diacyl-sn-glycerol 3-phosphate) by esterifying an acyl-group to the sn-2 position of the glycerol backbone. PA is then transferred to the inner mitochondrial membrane to continue cardiolipin synthesis. Fourth, magnesium-dependent phosphatidate cytidylyltransferase catalyzes the conversion of PA into CDP-diacylglycerol. Fifth, CDP-diacylglycerol--glycerol-3-phosphate 3-phosphatidyltransferase synthesizes phosphatidylglycerophosphate (PGP). Sixth, phosphatidylglycerophosphatase and protein-tyrosine phosphatase dephosphorylates PGP to form phosphatidylglycerol (PG). Last, cardiolipin synthase catalyzes the synthesis of cardiolipin by transferring a phosphatidyl group from a second CDP-diacylglycerol to PG. It requires a divalent metal cation cofactor.

Proteins:
Glycerol-3-phosphate dehydrogenase [NAD(+)], cytoplasmic (GPD1, P21695); 1-Acyl-sn-glycerol-3-phosphate acyltransferase epsilon (AGPAT5, Q9NUQ2); Phosphatidate cytidylyltransferase 2 (CDS2, O95674); CDP-diacylglycerol--glycerol-3-phosphate 3-phosphatidyltransferase, mitochondrial (PGS1, Q32NB8); Phosphatidylglycerophosphatase and protein-tyrosine phosphatase 1 (PTPMT1, Q8WUK0); Cardiolipin synthase (CRLS1, Q9UJA2); Glycerol-3-phosphate acyltransferase

Genes in the diagram:
GPAM

Metabolites:
CDP-DG(i-21:0/i-24:0); Coenzyme A; Cytidine monophosphate; Cytidine triphosphate; Dihydroxyacetone phosphate; Glycerol 3-phosphate; Heptadecanoyl-CoA; Hydrogen Ion; Isododecanoyl-CoA; LysoPA(i-12:0/0:0); NAD; NADH; PG(16:0/16:0); Phosphate; Pyrophosphate; Water

Reactions among these elements:
1. Dihydroxyacetone phosphate + NADH => Glycerol 3-phosphate + NAD; catalyst: Glycerol-3-phosphate dehydrogenase [NAD(+)], cytoplasmic (GPD1)
2. Isododecanoyl-CoA + Glycerol 3-phosphate => Coenzyme A + LysoPA(i-12:0/0:0); catalyst: Glycerol-3-phosphate acyltransferase (GPAM)

References:
PMID 16678169, PMID 21173190, PMID 22409430, PMID 18238778, PMID 16460752, PMID 24549054, PMID 7772607, PMID 14702039, PMID 17974005